One subsystem of SYN (opencobra/COBRA.papers), a genome-scale metabolic model of Homo sapiens: 5 reactions and 14 genes.

1. Glycerol-3-Phosphate Acyltransferase, EC 2.3.1.15
   R Total Coenzyme A + Glycerol 3-Phosphate → 2 H+ + CoA + Lysophosphatidic Acid  (cytosol)
   Genes: GPAM or MBOAT2

2. 1-Acylglycerol-3-Phosphate O-Acyltransferase 1, EC 2.3.1.51
   2 H+ + R Total 2 Coenzyme A + Lysophosphatidic Acid → CoA + Phosphatidate  (cytosol)
   Genes: AGPAT2 or GPAT4 or AGPAT4 or AGPAT3 or AGPAT3 or AGPAT5 or AGPAT1 or MBOAT2
   Note: FULLR corresponds to acyl/R groups in texts. NJ

3. Phosphatidic Acid Phosphatase, EC 3.1.3.4
   H2O + Phosphatidate → Orthophosphate + Diglyceride  (cytosol)
   Genes: PLPP2 or PLPP1 or PLPP3 or PLPP1
   Note: carbonyl and extra H balanced in R group NJ

4. Lipase, EC 3.1.1.3
   H2O + Diglyceride → H+ + R Total + Monoacylglycerol 2  (cytosol)
   Genes: LPL or CEL
   Evidence: PMID 1969408
   Note: FULLR corresponds to acyl/R groups in texts. NJ

5. Lipase, EC 3.1.1.23
   H2O + Monoacylglycerol 2 → H+ + R Total 2 Position + Glycerol  (cytosol)
   Genes: MGLL or MGLL
   Evidence: PMID 9495531

Genes: AGPAT2, GPAT4, AGPAT4, AGPAT3, AGPAT5, AGPAT1, MBOAT2, GPAM, LPL, CEL, MGLL, PLPP2, PLPP1, PLPP3

Subsystem: Triacylglycerol synthesis